D-Allulose Degradation (SMP0354523)

Organism: Escherichia coli O103:H2 str. 12009
Category: Metabolite Pathway / Metabolic
Propagated by homology from SMP0000845

Summary:
D-allose can be used as source of carbon for E.coli. D-allose is imported into E.coli by D-allose ABC transporter without phosphorylation. Allose-6-phosphate isomerase and allulose-6-phosphate 3-epimerase catalyze the remaining reactions resulting in D-allulose 6 phosphate and Beta-D-fructofuranose 6-phosphate respectively. Once Beta D fructofuranose 6-phosphate is synthesized, it can be used in the glycolysis and pyruvatedehydrogenase pathway.

References:
PMID 8265357, PMID 9278503, PMID 16738553, PMID 8576032, PMID 7610040